Pathway: Fatty acid biosynthesis - Hydrogenophaga sp. PAMC20947
KEGG pathway hyc00061
Organism: Hydrogenophaga sp. PAMC20947 (Prokaryotes > Bacteria > Betaproteobacteria > Hydrogenophaga)
Projected from a reference pathway through KEGG orthologs, so not all of it need apply to this organism.
Class: Metabolism > Lipid metabolism

[Fatty acid biosynthesis, elongation (module M00083, complete in this genome)]
1. Acetyl-[acyl-carrier protein] + Malonyl-[acyl-carrier protein] => Acetoacetyl-[acp]. Acetyl-[acyl-carrier protein] + Malonyl-[acyl-carrier protein] <=> Acetoacetyl-[acp] + CO2 + Acyl-carrier protein (R04355, EC 2.3.1.179, 2.3.1.41). Catalysed by 3-oxoacyl-[acyl-carrier-protein] synthase I: E5678_02505, E5678_02560; 3-oxoacyl-[acyl-carrier-protein] synthase II: fabF (E5678_00895), E5678_02465.
2. Acetoacetyl-[acp] <=> (3R)-3-Hydroxybutanoyl-[acyl-carrier protein]. (3R)-3-Hydroxybutanoyl-[acyl-carrier protein] + NADP+ <=> Acetoacetyl-[acp] + NADPH + H+ (R04533, EC 1.1.1.100). Catalysed by 3-oxoacyl-[acyl-carrier protein] reductase: fabG (E5678_00885), fabG (E5678_02520), fabG (E5678_04095), E5678_14560, E5678_17345, E5678_17425, E5678_21630.
3. (3R)-3-Hydroxybutanoyl-[acyl-carrier protein] <=> But-2-enoyl-[acyl-carrier protein]. (3R)-3-Hydroxybutanoyl-[acyl-carrier protein] <=> But-2-enoyl-[acyl-carrier protein] + H2O (R04428, EC 4.2.1.59). Catalysed by 3-hydroxyacyl-[acyl-carrier-protein] dehydratase: fabZ (E5678_03740).
4. But-2-enoyl-[acyl-carrier protein] <=> Butyryl-[acp]. Butyryl-[acp] + NAD+ <=> But-2-enoyl-[acyl-carrier protein] + NADH + H+ (R04429, EC 1.3.1.9). Catalysed by enoyl-[acyl-carrier protein] reductase I: fabI (E5678_18820); enoyl-[acyl-carrier protein] reductase II: E5678_01350. Alternatively: Butyryl-[acp] + NADP+ <=> But-2-enoyl-[acyl-carrier protein] + NADPH + H+ (R04430, EC 1.3.1.10). Catalysed by enoyl-[acyl-carrier protein] reductase I: fabI.
5. Butyryl-[acp] + Malonyl-[acyl-carrier protein] => 3-Oxohexanoyl-[acp]. Butyryl-[acp] + Malonyl-[acyl-carrier protein] <=> 3-Oxohexanoyl-[acp] + CO2 + Acyl-carrier protein (R04952, EC 2.3.1.179, 2.3.1.41). Catalysed by 3-oxoacyl-[acyl-carrier-protein] synthase I: E5678_02505, E5678_02560; 3-oxoacyl-[acyl-carrier-protein] synthase II: fabF, E5678_02465.
6. 3-Oxohexanoyl-[acp] <=> (3R)-3-Hydroxyhexanoyl-[acyl-carrier protein]. (3R)-3-Hydroxyhexanoyl-[acyl-carrier protein] + NADP+ <=> 3-Oxohexanoyl-[acp] + NADPH + H+ (R04953, EC 1.1.1.100). Catalysed by 3-oxoacyl-[acyl-carrier protein] reductase: fabG, E5678_14560, E5678_17345, E5678_17425, E5678_21630.
7. (3R)-3-Hydroxyhexanoyl-[acyl-carrier protein] <=> trans-Hex-2-enoyl-[acp]. (3R)-3-Hydroxyhexanoyl-[acyl-carrier protein] <=> trans-Hex-2-enoyl-[acp] + H2O (R04954, EC 4.2.1.59). Catalysed by 3-hydroxyacyl-[acyl-carrier-protein] dehydratase: fabZ.
8. trans-Hex-2-enoyl-[acp] <=> Hexanoyl-[acp]. Hexanoyl-[acp] + NAD+ <=> trans-Hex-2-enoyl-[acp] + NADH + H+ (R04955, EC 1.3.1.9). Catalysed by enoyl-[acyl-carrier protein] reductase I: fabI; enoyl-[acyl-carrier protein] reductase II: E5678_01350. Alternatively: Hexanoyl-[acp] + NADP+ <=> trans-Hex-2-enoyl-[acp] + NADPH + H+ (R04956, EC 1.3.1.10). Catalysed by enoyl-[acyl-carrier protein] reductase I: fabI.
9. Hexanoyl-[acp] + Malonyl-[acyl-carrier protein] => 3-Oxooctanoyl-[acp]. Hexanoyl-[acp] + Malonyl-[acyl-carrier protein] <=> 3-Oxooctanoyl-[acp] + CO2 + Acyl-carrier protein (R04957, EC 2.3.1.179, 2.3.1.41). Catalysed by 3-oxoacyl-[acyl-carrier-protein] synthase I: E5678_02505, E5678_02560; 3-oxoacyl-[acyl-carrier-protein] synthase II: fabF, E5678_02465.
10. 3-Oxooctanoyl-[acp] <=> (3R)-3-Hydroxyoctanoyl-[acyl-carrier protein]. (3R)-3-Hydroxyoctanoyl-[acyl-carrier protein] + NADP+ <=> 3-Oxooctanoyl-[acp] + NADPH + H+ (R04536, EC 1.1.1.100). Catalysed by 3-oxoacyl-[acyl-carrier protein] reductase: fabG, E5678_14560, E5678_17345, E5678_17425, E5678_21630.
11. (3R)-3-Hydroxyoctanoyl-[acyl-carrier protein] <=> trans-Oct-2-enoyl-[acp]. (3R)-3-Hydroxyoctanoyl-[acyl-carrier protein] <=> trans-Oct-2-enoyl-[acp] + H2O (R04537, EC 4.2.1.59). Catalysed by 3-hydroxyacyl-[acyl-carrier-protein] dehydratase: fabZ.
12. trans-Oct-2-enoyl-[acp] <=> Octanoyl-[acp]. Octanoyl-[acp] + NAD+ <=> trans-Oct-2-enoyl-[acp] + NADH + H+ (R04958, EC 1.3.1.9). Catalysed by enoyl-[acyl-carrier protein] reductase I: fabI; enoyl-[acyl-carrier protein] reductase II: E5678_01350. Alternatively: Octanoyl-[acp] + NADP+ <=> trans-Oct-2-enoyl-[acp] + NADPH + H+ (R04959, EC 1.3.1.10). Catalysed by enoyl-[acyl-carrier protein] reductase I: fabI.
13. Octanoyl-[acp] + Malonyl-[acyl-carrier protein] => 3-Oxodecanoyl-[acp]. Octanoyl-[acp] + Malonyl-[acyl-carrier protein] <=> 3-Oxodecanoyl-[acp] + CO2 + Acyl-carrier protein (R04960, EC 2.3.1.179, 2.3.1.41). Catalysed by 3-oxoacyl-[acyl-carrier-protein] synthase I: E5678_02505, E5678_02560; 3-oxoacyl-[acyl-carrier-protein] synthase II: fabF, E5678_02465.
14. 3-Oxodecanoyl-[acp] <=> (3R)-3-Hydroxydecanoyl-[acyl-carrier protein]. (3R)-3-Hydroxydecanoyl-[acyl-carrier protein] + NADP+ <=> 3-Oxodecanoyl-[acp] + NADPH (R04534, EC 1.1.1.100). Catalysed by 3-oxoacyl-[acyl-carrier protein] reductase: fabG, E5678_14560, E5678_17345, E5678_17425, E5678_21630.
15. (3R)-3-Hydroxydecanoyl-[acyl-carrier protein] <=> trans-Dec-2-enoyl-[acp]. (3R)-3-Hydroxydecanoyl-[acyl-carrier protein] <=> trans-Dec-2-enoyl-[acp] + H2O (R04535, EC 4.2.1.59). Catalysed by 3-hydroxyacyl-[acyl-carrier-protein] dehydratase: fabZ.
16. trans-Dec-2-enoyl-[acp] <=> Decanoyl-[acp]. Decanoyl-[acp] + NAD+ <=> trans-Dec-2-enoyl-[acp] + NADH + H+ (R04961, EC 1.3.1.9). Catalysed by enoyl-[acyl-carrier protein] reductase I: fabI; enoyl-[acyl-carrier protein] reductase II: E5678_01350. Alternatively: Decanoyl-[acp] + NADP+ <=> trans-Dec-2-enoyl-[acp] + NADPH + H+ (R04962, EC 1.3.1.10). Catalysed by enoyl-[acyl-carrier protein] reductase I: fabI.
17. Decanoyl-[acp] + Malonyl-[acyl-carrier protein] => 3-Oxododecanoyl-[acp]. Decanoyl-[acp] + Malonyl-[acyl-carrier protein] <=> 3-Oxododecanoyl-[acp] + CO2 + Acyl-carrier protein (R04963, EC 2.3.1.179, 2.3.1.41). Catalysed by 3-oxoacyl-[acyl-carrier-protein] synthase I: E5678_02505, E5678_02560; 3-oxoacyl-[acyl-carrier-protein] synthase II: fabF, E5678_02465.
18. 3-Oxododecanoyl-[acp] <=> (3R)-3-Hydroxydodecanoyl-[acyl-carrier protein]. (3R)-3-Hydroxydodecanoyl-[acyl-carrier protein] + NADP+ <=> 3-Oxododecanoyl-[acp] + NADPH + H+ (R04964, EC 1.1.1.100). Catalysed by 3-oxoacyl-[acyl-carrier protein] reductase: fabG, E5678_14560, E5678_17345, E5678_17425, E5678_21630.
19. (3R)-3-Hydroxydodecanoyl-[acyl-carrier protein] <=> trans-Dodec-2-enoyl-[acp]. (3R)-3-Hydroxydodecanoyl-[acyl-carrier protein] <=> trans-Dodec-2-enoyl-[acp] + H2O (R04965, EC 4.2.1.59). Catalysed by 3-hydroxyacyl-[acyl-carrier-protein] dehydratase: fabZ.
20. trans-Dodec-2-enoyl-[acp] <=> Dodecanoyl-[acyl-carrier protein]. Dodecanoyl-[acyl-carrier protein] + NAD+ <=> trans-Dodec-2-enoyl-[acp] + NADH + H+ (R04724, EC 1.3.1.9). Catalysed by enoyl-[acyl-carrier protein] reductase I: fabI; enoyl-[acyl-carrier protein] reductase II: E5678_01350. Alternatively: Dodecanoyl-[acyl-carrier protein] + NADP+ <=> trans-Dodec-2-enoyl-[acp] + NADPH + H+ (R04725, EC 1.3.1.10). Catalysed by enoyl-[acyl-carrier protein] reductase I: fabI.
21. Dodecanoyl-[acyl-carrier protein] + Malonyl-[acyl-carrier protein] => 3-Oxotetradecanoyl-[acp]. Dodecanoyl-[acyl-carrier protein] + Malonyl-[acyl-carrier protein] <=> 3-Oxotetradecanoyl-[acp] + CO2 + Acyl-carrier protein (R04726, EC 2.3.1.179, 2.3.1.41). Catalysed by 3-oxoacyl-[acyl-carrier-protein] synthase I: E5678_02505, E5678_02560; 3-oxoacyl-[acyl-carrier-protein] synthase II: fabF, E5678_02465.
22. 3-Oxotetradecanoyl-[acp] <=> (3R)-3-Hydroxytetradecanoyl-[acyl-carrier protein]. (3R)-3-Hydroxytetradecanoyl-[acyl-carrier protein] + NADP+ <=> 3-Oxotetradecanoyl-[acp] + NADPH + H+ (R04566, EC 1.1.1.100). Catalysed by 3-oxoacyl-[acyl-carrier protein] reductase: fabG, E5678_14560, E5678_17345, E5678_17425, E5678_21630.
23. (3R)-3-Hydroxytetradecanoyl-[acyl-carrier protein] <=> trans-Tetradec-2-enoyl-[acp]. (3R)-3-Hydroxytetradecanoyl-[acyl-carrier protein] <=> trans-Tetradec-2-enoyl-[acp] + H2O (R04568, EC 4.2.1.59). Catalysed by 3-hydroxyacyl-[acyl-carrier-protein] dehydratase: fabZ.
24. trans-Tetradec-2-enoyl-[acp] <=> Tetradecanoyl-[acp]. Tetradecanoyl-[acp] + NAD+ <=> trans-Tetradec-2-enoyl-[acp] + NADH + H+ (R04966, EC 1.3.1.9). Catalysed by enoyl-[acyl-carrier protein] reductase I: fabI; enoyl-[acyl-carrier protein] reductase II: E5678_01350. Alternatively: Tetradecanoyl-[acp] + NADP+ <=> trans-Tetradec-2-enoyl-[acp] + NADPH + H+ (R04967, EC 1.3.1.10). Catalysed by enoyl-[acyl-carrier protein] reductase I: fabI.
25. Tetradecanoyl-[acp] + Malonyl-[acyl-carrier protein] => 3-Oxohexadecanoyl-[acp]. Tetradecanoyl-[acp] + Malonyl-[acyl-carrier protein] <=> 3-Oxohexadecanoyl-[acp] + CO2 + Acyl-carrier protein (R04968, EC 2.3.1.179, 2.3.1.41). Catalysed by 3-oxoacyl-[acyl-carrier-protein] synthase I: E5678_02505, E5678_02560; 3-oxoacyl-[acyl-carrier-protein] synthase II: fabF, E5678_02465.
26. 3-Oxohexadecanoyl-[acp] <=> (3R)-3-Hydroxypalmitoyl-[acyl-carrier protein]. (3R)-3-Hydroxypalmitoyl-[acyl-carrier protein] + NADP+ <=> 3-Oxohexadecanoyl-[acp] + NADPH + H+ (R04543, EC 1.1.1.100). Catalysed by 3-oxoacyl-[acyl-carrier protein] reductase: fabG, E5678_14560, E5678_17345, E5678_17425, E5678_21630.
27. (3R)-3-Hydroxypalmitoyl-[acyl-carrier protein] <=> trans-Hexadec-2-enoyl-[acp]. (3R)-3-Hydroxypalmitoyl-[acyl-carrier protein] <=> trans-Hexadec-2-enoyl-[acp] + H2O (R04544, EC 4.2.1.59). Catalysed by 3-hydroxyacyl-[acyl-carrier-protein] dehydratase: fabZ.
28. trans-Hexadec-2-enoyl-[acp] <=> Hexadecanoyl-[acp]. Hexadecanoyl-[acp] + NAD+ <=> trans-Hexadec-2-enoyl-[acp] + NADH + H+ (R04969, EC 1.3.1.9). Catalysed by enoyl-[acyl-carrier protein] reductase I: fabI; enoyl-[acyl-carrier protein] reductase II: E5678_01350. Alternatively: Hexadecanoyl-[acp] + NADP+ <=> trans-Hexadec-2-enoyl-[acp] + NADPH + H+ (R04970, EC 1.3.1.10). Catalysed by enoyl-[acyl-carrier protein] reductase I: fabI.

[Fatty acid biosynthesis, initiation (module M00082, complete in this genome)]
1. Acetyl-CoA <=> Malonyl-CoA. ATP + Acetyl-CoA + HCO3- <=> ADP + Orthophosphate + Malonyl-CoA (R00742, EC 6.4.1.2). Catalysed by acetyl-CoA carboxylase, biotin carboxylase subunit: accC (E5678_20580); acetyl-CoA carboxylase carboxyl transferase subunit alpha: E5678_02795; acetyl-CoA carboxylase carboxyl transferase subunit beta: E5678_00975; acetyl-CoA carboxylase biotin carboxyl carrier protein: E5678_18775, E5678_20575.
2. Malonyl-CoA => Malonyl-[acyl-carrier protein]. Malonyl-CoA + Acyl-carrier protein <=> CoA + Malonyl-[acyl-carrier protein] (R01626, EC 2.3.1.39). Catalysed by [acyl-carrier-protein] S-malonyltransferase: fabD (E5678_00880), E5678_13080.
3. From the substrate of step 1: Acetyl-CoA => Acetyl-[acyl-carrier protein]. Reaction R01624. No gene is listed for this step.
4. Acetyl-[acyl-carrier protein] + Malonyl-[acyl-carrier protein] => Acetoacetyl-[acp]. Reaction R04355 (E5678_02505, E5678_02560, fabF, E5678_02465), as in step 1 of module M00083.
- Alternative to steps 3-4: Acetyl-CoA + Malonyl-[acyl-carrier protein] => Acetoacetyl-[acp]. Acetyl-CoA + Malonyl-[acyl-carrier protein] <=> Acetoacetyl-[acp] + CoA + CO2 (R10707, EC 2.3.1.180). Catalysed by 3-oxoacyl-[acyl-carrier-protein] synthase III: E5678_00875, E5678_02530.

[Further reactions]
- Hexadecanoic acid => Palmitoyl-CoA. ATP + Hexadecanoic acid + CoA <=> AMP + Palmitoyl-CoA + Diphosphate (R01280, EC 6.2.1.3). Catalysed by long-chain-fatty-acid---CoA ligase: E5678_00080, E5678_14270, E5678_19235, E5678_19660.
- Acyl-[acyl-carrier protein] + Malonyl-[acyl-carrier protein] => 3-Oxoacyl-[acyl-carrier protein]. Acyl-[acyl-carrier protein] + Malonyl-[acyl-carrier protein] <=> 3-Oxoacyl-[acyl-carrier protein] + CO2 + Acyl-carrier protein (R02768, EC 2.3.1.179, 2.3.1.41). Catalysed by 3-oxoacyl-[acyl-carrier-protein] synthase I: E5678_02505, E5678_02560; 3-oxoacyl-[acyl-carrier-protein] synthase II: fabF, E5678_02465.
- 3-Oxoacyl-[acyl-carrier protein] <=> (3R)-3-Hydroxyacyl-[acyl-carrier protein]. (3R)-3-Hydroxyacyl-[acyl-carrier protein] + NADP+ <=> 3-Oxoacyl-[acyl-carrier protein] + NADPH + H+ (R02767, EC 1.1.1.100). Catalysed by 3-oxoacyl-[acyl-carrier protein] reductase: fabG, E5678_14560, E5678_17345, E5678_17425, E5678_21630.
- (3R)-3-Hydroxyacyl-[acyl-carrier protein] <=> trans-2,3-Dehydroacyl-[acyl-carrier protein]. (3R)-3-Hydroxyacyl-[acyl-carrier protein] <=> trans-2,3-Dehydroacyl-[acyl-carrier protein] + H2O (R10208, EC 4.2.1.59). Catalysed by 3-hydroxyacyl-[acyl-carrier-protein] dehydratase: fabZ.
- trans-2,3-Dehydroacyl-[acyl-carrier protein] <=> Acyl-[acyl-carrier protein]. Acyl-[acyl-carrier protein] + NAD+ <=> trans-2,3-Dehydroacyl-[acyl-carrier protein] + NADH + H+ (R01403, EC 1.3.1.9). Catalysed by enoyl-[acyl-carrier protein] reductase I: fabI; enoyl-[acyl-carrier protein] reductase II: E5678_01350.
- trans-2,3-Dehydroacyl-[acyl-carrier protein] <=> Acyl-[acyl-carrier protein]. Acyl-[acyl-carrier protein] + NADP+ <=> trans-2,3-Dehydroacyl-[acyl-carrier protein] + NADPH + H+ (R01404, EC 1.3.1.10). Catalysed by enoyl-[acyl-carrier protein] reductase I: fabI.
- Hexadecanoyl-[acp] + Malonyl-[acyl-carrier protein] => 3-Oxostearoyl-[acp]. Hexadecanoyl-[acp] + Malonyl-[acyl-carrier protein] <=> 3-Oxostearoyl-[acp] + Acyl-carrier protein + CO2 (R07762, EC 2.3.1.179, 2.3.1.41). Catalysed by 3-oxoacyl-[acyl-carrier-protein] synthase I: E5678_02505, E5678_02560; 3-oxoacyl-[acyl-carrier-protein] synthase II: fabF, E5678_02465.
- 3-Oxostearoyl-[acp] <=> (3R)-3-Hydroxyoctadecanoyl-[acyl-carrier protein]. 3-Oxostearoyl-[acp] + NADPH + H+ <=> (3R)-3-Hydroxyoctadecanoyl-[acyl-carrier protein] + NADP+ (R07763, EC 1.1.1.100). Catalysed by 3-oxoacyl-[acyl-carrier protein] reductase: fabG, E5678_14560, E5678_17345, E5678_17425, E5678_21630.
- (3R)-3-Hydroxyoctadecanoyl-[acyl-carrier protein] <=> (2E)-Octadecenoyl-[acp]. (3R)-3-Hydroxyoctadecanoyl-[acyl-carrier protein] <=> (2E)-Octadecenoyl-[acp] + H2O (R07764, EC 2.3.1.-, 4.2.1.-). Catalysed by 3-hydroxyacyl-[acyl-carrier-protein] dehydratase: fabZ.
- (2E)-Octadecenoyl-[acp] <=> Octadecanoyl-[acyl-carrier protein]. (2E)-Octadecenoyl-[acp] + NADH + H+ <=> Octadecanoyl-[acyl-carrier protein] + NAD+ (R07765, EC 1.3.1.9). Catalysed by enoyl-[acyl-carrier protein] reductase I: fabI; enoyl-[acyl-carrier protein] reductase II: E5678_01350.
- Long-chain fatty acid => Long-chain acyl-CoA. ATP + Long-chain fatty acid + CoA <=> AMP + Diphosphate + Long-chain acyl-CoA (R00390, EC 6.2.1.3). Catalysed by long-chain-fatty-acid---CoA ligase: E5678_00080, E5678_14270, E5678_19235, E5678_19660.

[Other genes on the map]
- acpP (E5678_00890): acyl carrier protein [K02078]
- E5678_02460: acyl carrier protein [K02078]
- E5678_02470: acyl carrier protein [K02078]
- E5678_02555: acyl carrier protein [K02078]
- E5678_02610: acyl carrier protein [K02078]

[Modules complete in this genome]
- beta-Oxidation, acyl-CoA synthesis (M00086)
- Fatty acid biosynthesis, initiation (M00082)
- Fatty acid biosynthesis, elongation (M00083)
